Cardiolipin Biosynthesis CL(8:0/18:2(9Z,11Z)/a-21:0/24:0) (SMP0241892)

Organism: Homo sapiens
Category: Metabolite Pathway / Metabolic

Description:
Cardiolipin (CL) is an important component of the inner mitochondrial membrane where it constitutes about 20% of the total lipid composition. It is essential for the optimal function of numerous enzymes that are involved in mitochondrial energy metabolism (Wikipedia). Cardiolipin biosynthesis occurs mainly in the mitochondria, but there also exists an alternative synthesis route for CDP-diacylglycerol that takes place in the endoplasmic reticulum. This second route may supplement this pathway. All membrane-localized enzymes are coloured dark green in the image. First, dihydroxyacetone phosphate (or glycerone phosphate) from glycolysis is used by the cytosolic enzyme glycerol-3-phosphate dehydrogenase [NAD(+)] to synthesize sn-glycerol 3-phosphate. Second, the mitochondrial outer membrane enzyme glycerol-3-phosphate acyltransferase esterifies an acyl-group to the sn-1 position of sn-glycerol 3-phosphate to form 1-acyl-sn-glycerol 3-phosphate (lysophosphatidic acid or LPA). Third, the enzyme 1-acyl-sn-glycerol-3-phosphate acyltransferase converts LPA into phosphatidic acid (PA or 1,2-diacyl-sn-glycerol 3-phosphate) by esterifying an acyl-group to the sn-2 position of the glycerol backbone. PA is then transferred to the inner mitochondrial membrane to continue cardiolipin synthesis. Fourth, magnesium-dependent phosphatidate cytidylyltransferase catalyzes the conversion of PA into CDP-diacylglycerol. Fifth, CDP-diacylglycerol--glycerol-3-phosphate 3-phosphatidyltransferase synthesizes phosphatidylglycerophosphate (PGP). Sixth, phosphatidylglycerophosphatase and protein-tyrosine phosphatase dephosphorylates PGP to form phosphatidylglycerol (PG). Last, cardiolipin synthase catalyzes the synthesis of cardiolipin by transferring a phosphatidyl group from a second CDP-diacylglycerol to PG. It requires a divalent metal cation cofactor.

Reactions among these elements:
1. Dihydroxyacetone phosphate + NADH => Glycerol 3-phosphate + NAD; catalysed by Glycerol-3-phosphate dehydrogenase [NAD(+)], cytoplasmic (GPD1)
2. Octanoyl-CoA + Glycerol 3-phosphate => Coenzyme A + LysoPA(8:0/0:0); catalysed by Glycerol-3-phosphate acyltransferase (GPAM)

Proteins:
Glycerol-3-phosphate dehydrogenase [NAD(+)], cytoplasmic (GPD1, P21695); 1-Acyl-sn-glycerol-3-phosphate acyltransferase epsilon (AGPAT5, Q9NUQ2); Phosphatidate cytidylyltransferase 2 (CDS2, O95674); CDP-diacylglycerol--glycerol-3-phosphate 3-phosphatidyltransferase, mitochondrial (PGS1, Q32NB8); Phosphatidylglycerophosphatase and protein-tyrosine phosphatase 1 (PTPMT1, Q8WUK0); Cardiolipin synthase (CRLS1, Q9UJA2); Glycerol-3-phosphate acyltransferase

Genes in the diagram:
GPAM

Metabolites:
(9Z,11Z)-Octadecadienoyl-CoA; Coenzyme A; Cytidine monophosphate; Cytidine triphosphate; Dihydroxyacetone phosphate; Glycerol 3-phosphate; Hydrogen Ion; LysoPA(8:0/0:0); NAD; NADH; Octanoyl-CoA; PG(16:0/16:0); Phosphate; Pyrophosphate; Water

References:
PMID 16678169, PMID 21173190, PMID 22409430, PMID 16460752, PMID 24549054, PMID 7772607, PMID 14702039, PMID 17974005